One subsystem of Oscillatoria-nigro-viridis (paromita98/RECONSTRUCTION-OF-GENOME-SCALE-METABOLIC-MODEL), a genome-scale metabolic model of an organism or community that the file does not name: 3 reactions and 1 gene.

- 2-Oxoglutarate + L-Leucine <=> L-Glutamate + 4MOP in the cytosol. L-Leucine:2-oxoglutarate aminotransferase (EC 2.6.1.42), encoded by NC_019729_1_4622388_4621483.
- 2-Oxoglutarate + L-Valine <=> L-Glutamate + 3-Methyl-2-oxobutanoate in the cytosol. L-Valine:2-oxoglutarate aminotransferase (EC 2.6.1.42), encoded by NC_019729_1_4622388_4621483.
- 2-Oxoglutarate + L-Isoleucine <=> L-Glutamate + 3MOP in the cytosol. L-Isoleucine:2-oxoglutarate aminotransferase (EC 2.6.1.42), encoded by NC_019729_1_4622388_4621483.

Subsystem: L-leucine degradation V (oxidative Stickland reaction)